calystegine biosynthesis in an organism or community that the file does not name
Subsystem of metacyc_16_0_correct_with_REVERSE (sthiele/pyasp), a genome-scale metabolic model of an organism or community that the file does not name. It holds 3 reactions.
The model file names no subsystems; reactions are grouped by the subsystem or pathway that their identifiers have in BiGG, VMH, KEGG or MetaCyc, so a group may be only a fragment of its pathway.

1. pseudotropine:NADP+ 3-oxidoreductase
   H+: H + NADPH: C21H26N7O17P3 + tropinone: C8H14NO => NADP+: C21H25N7O17P3 + pseudotropine: C8H16NO  (CCO-CYTOSOL)

2. rxn04568
   pseudotropine: C8H16NO => unknown:  (CCO-CYTOSOL)

3. RXN-8259
   unknown: => calystegine A3: C7H14NO3  (CCO-CYTOSOL)